TCA cycle in an organism or community that the file does not name
Subsystem of SRR9220606.asm1 (Gibbons-Lab/2021_microbiome_course_data), a genome-scale metabolic model of an organism or community that the file does not name. It holds 4 reactions and 7 genes.
The model file names no subsystems; reactions are grouped by the subsystem or pathway that their identifiers have in BiGG, VMH, KEGG or MetaCyc, so a group may be only a fragment of its pathway.

1. FRD5, EC 1.3.99.1
   Fumarate + Menaquinol 6 -> Menaquinone 6 + Succinate  (cytosol)
   Genes: k141_807_150

2. Pyruvate carboxylase (PC), EC 6.4.1.1
   ATP + Bicarbonate + Pyruvate -> ADP + H+ + Oxaloacetate + Phosphate  (cytosol)
   Genes: k141_602_158 or k141_602_159

3. Pyruvate dehydrogenase (dihydrolipoamide dehydrogenase) reversible (PDHcr), EC 1.8.1.4
   Dihydrolipoamide + Nicotinamide adenine dinucleotide -> H+ + Lipoamide + Nicotinamide adenine dinucleotide - reduced  (cytosol)
   Genes: k141_345_83 or k141_524_36 or k141_665_2

4. Oxoglutarate dehydrogenase (lipoamide) (AKGDa), EC 1.2.4.2
   2-Oxoglutarate + H+ + Lipoamide <-> CO2 + S Succinyldihydrolipoamide  (cytosol)
   Genes: k141_12_51